272563.120 (emmamglass/PATHGENN), a genome-scale metabolic model of Clostridioides difficile 630: subsystems with one or two reactions
The model file names no subsystems; reactions are grouped by the subsystem or pathway that their identifiers have in BiGG, VMH, KEGG or MetaCyc, so a group may be only a fragment of its pathway.
Gene identifiers with a prefix, such as gmr:GmarT_59890, appear to be sequence matches in KEGG and can belong to other species.

Steroid degradation
- 1,4-Androstadiene-3,17-dione + NADH + O2 + H+ => 9alpha-Hydroxyandrosta-1,4-diene-3,17-dione + NAD + H2O in the cytosol. Androsta-1,4-Diene-3,17-Dione,Nadh:Oxygen Oxidoreductase (9Alpha-Hydroxylating) (EC 1.14.13.142), encoded by gmr:GmarT_59890.

Naphthalene degradation
- (2-Naphthyl)methanol + NAD <=> 2-Naphthaldehyde + NADH + H+ in the cytosol. Alcohol:Nad+ Oxidoreductase (EC 1.1.1.1), encoded by pdc:CDIF630_03291 or pfu:PF0075 or toc:Toce_0214 or cdf:CD630_03340 or pdc:CDIF630_03250.
- 1-Naphthalenemethanol + NAD <=> 1-Naphthaldehyde + NADH + H+ in the cytosol. 1-Hydroxymethylnaphthalene:Nad+ Oxidoreductase (EC 1.1.1.1), encoded by pdc:CDIF630_03291 or pfu:PF0075 or toc:Toce_0214 or cdf:CD630_03340 or pdc:CDIF630_03250.

Tyrosine metabolism
- 3,4-Dihydroxymandelaldehyde + NADH + H+ <=> 3,4-Dihydroxyphenylethyleneglycol + NAD in the cytosol. 3,4-Dihydroxyphenylglycolaldehyde Reductase (EC 1.1.1.1), encoded by pdc:CDIF630_03291 or pfu:PF0075 or toc:Toce_0214 or cdf:CD630_03340 or pdc:CDIF630_03250.
- 3-Fumarylpyruvate + H2O => Pyruvate + H+ + Fumarate in the cytosol. 3-Fumarylpyruvate Fumarylhydrolase (EC 3.7.1.-, 3.7.1.20, 3.7.1.5), encoded by aqt:FN924_17550 or gej:A0V43_04730.

Inositol phosphate metabolism
- (+)-chiro-inositol + NAD <=> (2R,3R,4S,5S,6R)-2,3,4,5,6-pentahydroxycyclohexanone + NADH + H+ in the cytosol. D-Chiro-Inositol:Nad+ Oxidoreductase (EC 1.1.1.18, 1.1.1.369), encoded by phy:AJ81_08215 or str:Sterm_4008.
- scyllo-Inositol + NADP <=> NADPH + H+ + 2-Inosose in the cytosol. scyllo-inositol:NADP+ oxidoreductase (EC 1.1.1.-, 1.1.1.371), encoded by cdf:CD630_28550.

N-Glycan biosynthesis
- Dolichyl phosphate + H+ + GDP-mannose <=> Dolichyl phosphate D-mannose + GDP in the cytosol. GDPmannose:dolichyl-phosphate O-beta-D-mannosyltransferase (EC 2.4.1.83), encoded by clg:Calag_0379 or hals:D7D81_14135.

Fatty acid elongation
- Acetyl-CoA + Butyryl-CoA <=> 3-Oxohexanoyl-CoA + CoA in the cytosol. Acetyl-Coa C-Acyltransferase, Putative / 3-Ketoacyl-Coa Thiolase, Putative (EC 2.3.1.16, 2.3.1.9), encoded by cdf:CD630_29700 or cdf:CD630_26760 or cdf:CD630_10590.
- H2O + Palmitoyl-CoA => CoA + H+ + Palmitate in the cytosol. Palmitoyl-Coa Deacylase (EC 3.1.2.2, 3.1.2.22), encoded by hhy:Halhy_3688 or rst:ATY39_10555.

Butirosin and neomycin biosynthesis
- NADPH + FMN + H+ <=> NADP + FMNH2 in the cytosol. FMN reductase (EC 1.5.1.-, 1.5.1.29, 1.5.1.38), encoded by shv:AAT16_09605 or bmur:ABE28_013650 or bay:RBAM_004110.
- NAD + FMNH2 <=> NADH + FMN + H+ in the cytosol. FMNH2:NAD+ oxidoreductase (EC 1.5.1.-, 1.5.1.29, 1.5.1.39), encoded by bay:RBAM_004110.

Metabolism of xenobiotics by cytochrome P450
- Chloral hydrate + NADH + H+ <=> Trichloroethanol + H2O + NAD in the cytosol. Trichloroethanol:NAD+ oxidoreductase (EC 1.1.1.1), encoded by pfu:PF0075 or toc:Toce_0214.

Retinol metabolism
- Retinol + NAD <=> Retinal + NADH + H+ in the cytosol. Retinol Dehydrogenase (EC 1.1.1.1, 1.1.1.105), encoded by pfu:PF0075 or toc:Toce_0214.

S-methyl-5'-thioadenosine degradation III
- 5-Methylthioadenosine + H2O + H+ <=> 5'-Deoxy-5'-methylthioinosine + NH3 in the cytosol. S-Methyl-5'-Thioadenosine Amidohydrolase (EC 3.5.4.31), encoded by barc:AOA65_0527 or cdf:CD630_20890 or cdf:CD630_20820 or abao:BEQ56_08585 or cdf:CD630_27050.

Biosynthesis of ansamycins
- Aminofructose 6-phosphate + ribose-5-phosphate <=> Iminoerythrose 4-phosphate + Sedoheptulose7-phosphate in the cytosol. 1-deoxy-1-imino-D-erythrose 4-phosphate synthase (EC 2.2.1.1), encoded by cdf:CD630_23210 or apv:Apar_0129 or rfa:A3L23_04943 or cdf:CD630_34590 or cdf:CD630_23220 or cdf:CD630_34600.

Carbon fixation in photosynthetic organisms
- D-fructose-6-phosphate + Glyceraldehyde3-phosphate <=> D-Xylulose5-phosphate + D-Erythrose4-phosphate in the cytosol. Transketolase, Putative (EC 2.2.1.1), encoded by cdf:CD630_23210 or apv:Apar_0129 or rfa:A3L23_04943 or cdf:CD630_34590 or cdf:CD630_23220 or cdf:CD630_34600.
- Glycerone-phosphate + D-Erythrose4-phosphate <=> Sedoheptulose 1,7-bisphosphate in the cytosol. Sedoheptulose 1,7-Bisphosphate D-Glyceraldehyde-3-Phosphate-Lyase (EC 4.1.2.-, 4.1.2.13), encoded by cdf:CD630_31350 or cdf:CD630_04030.

superpathway of (Kdo)2-lipid A biosynthesis
- D-Ribulose5-phosphate <=> D-Arabinose5-phosphate in the cytosol. D-Arabinose-5-Phosphate Aldose-Ketose-Isomerase (EC 5.3.1.13), encoded by pdc:CDIF630_03312 or pdc:CDIF630_03951 or ncb:C0V82_16690.

trehalose degradation I (low osmolarity)
- H2O + Trehalose 6-phosphate <=> beta-D-Glucose + beta-D-Glucose 6-phosphate in the cytosol. R06113 (EC 3.2.1.122, 3.2.1.93), encoded by cdf:CD630_25090 or elp:P12B_c3817 or cdf:CD630_30910 or cdf:CD630_08640 or cdf:CD630_30600 or pdc:CDIF630_01494.

Phosphonate and phosphinate metabolism
- Ciliatine + Pyruvate <=> L-Alanine + Phosphonoacetaldehyde in the cytosol. (2-Aminoethyl)phosphonate:pyruvate aminotransferase (EC 2.6.1.37), encoded by cdf:CD630_07400.
- Phosphonoacetaldehyde + H2O => Phosphate + H+ + Acetaldehyde in the cytosol. 2-Phosphonoacetaldehyde phosphonohydrolase (EC 3.11.1.1), encoded by cdf:CD630_28490.

Biosynthesis of 12-, 14- and 16-membered macrolides
- dTDP-L-mycarose + Demethyllactenocin <=> dTDP + Demethylmacrocin in the cytosol. Dtdp-L-Mycarose:Demethyllactenocin 4'-O-Alpha-Mycarosyltransferase (EC 2.4.1.-), encoded by ag:AAD41824.

pyruvate fermentation to acetate and lactate I
- NAD + CoA + Pyruvate <=> NADH + CO2 + Acetyl-CoA in the cytosol. Pyruvate Dehydrogenase (EC 1.2.1.-, 1.2.1.M10, 1.2.4.1), encoded by lhf:JCM16775_0837 or lgo:JCM16774_1759 or cdf:CD630_00390 or cdf:CD630_00380 or cdf:CD630_07230.

citrate lyase activation
- ATP + Dephospho-CoA <=> 2'-(5''-triphosphoribosyl)-3'-dephospho-CoA + Adenine in the cytosol. Atp:3'-Dephospho-Coa 5-Triphosphoribosyltransferase (EC 2.4.2.52, 2.7.8.25), encoded by auh:AWM75_07060.

enterobacterial common antigen biosynthesis
- UDP-N-acetylglucosamine + Undecaprenylphosphate <=> Undecaprenyl diphospho N-acetyl-glucosamine + UMP in the cytosol. Udp-N-Acetyl-D-Glucosamine:Undecaprenyl-Phosphate N-Acetyl-D-Glucosamine Phosphotransferase (EC 2.7.8.33), encoded by pdc:CDIF630_01367.

Tropane, piperidine and pyridine alkaloid biosynthesis
- (E)-Cinnamoyl-CoA + PLCT <=> (R)-Phenyllactyl-CoA + (E)-Cinnamate + H+ in the cytosol. (E)-cinnamoyl-CoA:(R)-phenyllactate CoA-transferase (EC 2.8.3.17), encoded by cby:CLM_3725 or piv:NCTC13079_00074.

Caprolactam degradation
- N-Cyclohexylformamide + H+ <=> Cyclohexyl isocyanide + H2O in the cytosol. N-cyclohexylformamide hydro-lyase (EC 4.2.1.103), encoded by pcx:LPB68_19075 or atp:ATR_0560.
- 2-Oxepanone + H2O => 6-Hydroxyhexanoate + H+ in the cytosol. epsilon-Caprolactone lactonohydrolase (EC 3.1.1.-, 3.1.1.17), encoded by lmoi:VV02_16325 or kphy:AOZ06_24390.

molybdenum cofactor biosynthesis
- Molybdopterin + ATP <=> 5'-O-{[({[(5aR,8R,9aR)-2-amino-4-oxo-6-sulfanyl-7-sulfido-3,5,5a,8,9a,10-hexahydro-4H-pyrano[3,2-g]pteridin-8-yl]methoxy}phosphinato)oxy]phosphinato}adenosine + PPi in the cytosol. ATP:molybdopterin adenylyltransferase (EC 2.7.7.75), encoded by psub:Pelsub_P1356 or pdc:CDIF630_01900.
- Molybdate + 5'-O-{[({[(5aR,8R,9aR)-2-amino-4-oxo-6-sulfanyl-7-sulfido-3,5,5a,8,9a,10-hexahydro-4H-pyrano[3,2-g]pteridin-8-yl]methoxy}phosphinato)oxy]phosphinato}adenosine + H+ <=> Mo-molybdopterin + H2O + AMP in the cytosol. Adenylyl-Molybdopterin:Molybdate Molybdate Transferase (Amp-Forming) (EC 2.10.1.1), encoded by jaz:YQ44_04480 or cdf:CD630_10810 or dde:Dde_3228 or lxl:KDY119_02433 or vsh:BSZ05_14525 or iva:Isova_2221 or aai:AARI_04680.

Aminoacyl-tRNA biosynthesis
- Glu-tRNA(Gln) + H2O + ATP + L-Glutamine <=> Gln-tRNA(Gln) + ADP + Phosphate + L-Glutamate + H+ in the cytosol. Glu-Trna(Gln):L-Glutamine Amido-Ligase(Adp-Forming) (EC 6.3.5.7), encoded by meth:MBMB1_0186.

superpathway of cytosolic glycolysis (plants), pyruvate dehydrogenase and TCA cycle
- NAD + CoA + 2-Oxoglutarate <=> NADH + CO2 + Succinyl-CoA in the cytosol. 2-Oxoglutarate dehydrogenase complex (EC 1.2.1.M9, 1.2.4.2, 1.8.1.4), encoded by cdf:CD630_00390 or cdf:CD630_07230.

glycerol degradation V
- Glycerone + Phosphoenolpyruvate => Pyruvate + Glycerone-phosphate in the cytosol. Phosphoenolpyruvate:glycerone phosphotransferase (EC 2.7.1.121), encoded by aua:M673_19535 or alf:CFBP5473_16445 or mant:BHD05_11420.

Biosynthesis of vancomycin group antibiotics
- (S)-4-Hydroxymandelate + FMN <=> 4-Hydroxybenzoylformate + FMNH2 in the cytosol. rxn04482, encoded by pdc:CDIF630_02628 or pdc:CDIF630_01416.

Geraniol degradation
- 3-Hydroxy-3-(4-methylpent-3-en-1-yl)glutaryl-CoA <=> 7-Methyl-3-oxo-6-octenoyl-CoA + Acetate in the cytosol. 3-Hydroxy-3-(4-Methylpent-3-En-1-Yl)Glutaryl-Coa Acetate-Lyase (7-Methyl-3-Oxooct-6-Enoyl-Coa-Forming) (EC 4.1.3.26, 4.1.3.4), encoded by cdf:CD630_07970.

Synthesis and degradation of ketone bodies
- HMG-CoA => Acetyl-CoA + Acetoacetate in the cytosol. Hydroxymethylglutaryl Coenzyme A Lyase (EC 4.1.3.4), encoded by cdf:CD630_07970.
- (R)-3-Hydroxybutanoate + NAD <=> NADH + H+ + Acetoacetate in the cytosol. 3-Hydroxybutanoate:Nad+ Oxidoreductase, Glyoxysome (EC 1.1.1.30), encoded by cdf:CD630_26790.

Steroid hormone biosynthesis
- Estrone 3-sulfate + H2O => Estrone + Sulfate + H+ in the cytosol. Estrone 3-sulfate sulfohydrolase (EC 3.1.6.1, 3.1.6.2), encoded by vir:X953_15095 or meku:HUW50_24170.

nylon-6 oligomer degradation
- N-(6-Aminohexanoyl)-6-aminohexanoate + H2O <=> 2 Epsilcapramine in the cytosol. N-(6-Aminohexanoyl)-6-aminohexanoate amidohydrolase (EC 3.5.1.46), encoded by arr:ARUE_c40930.

superpathway of seleno-compound metabolism
- O-Acetyl-L-serine + Selenide <=> Selenocysteine + Acetate in the cytosol. O3-Acetyl-L-serine acetate-lyase (adding hydrogen sulfide) (EC 2.5.1.47), encoded by pfla:Pflav_073950 or cdf:CD630_16650 or cdf:CD630_15940.

cyanate degradation
- H+ + H2CO3 <=> H2O + CO2 in the cytosol. Carbonic acid hydro-lyase (EC 4.2.1.1), encoded by cdf:CD630_22130 or aza:AZKH_0511.

Arachidonic acid metabolism
- 15(S)-HPETE + 2 GSH => 15(S)-HETE + H2O + Oxidized glutathione in the cytosol. Glutathione: 15-HPETE oxidoreductase (EC 1.11.1.9), encoded by hyh:D3Y59_01250.
- 5(S)-HPETE + 2 GSH => 5-HETE + H2O + Oxidized glutathione in the cytosol. Glutathione: 5-HPETE oxidoreductase (EC 1.11.1.9), encoded by hyh:D3Y59_01250.

Ether lipid metabolism
- Plasmenylethanolamine + H2O <=> 2-Acyl-1-(1-alkenyl)-sn-glycero-3-phosphate + H+ + Aminoethanol in the cytosol. R07385 (EC 3.1.4.4), encoded by dex:HWD60_04795.

acetyl-CoA fermentation to butanoate II
- 3-Hydroxybutanoyl-CoA + NADP <=> NADPH + H+ + Acetoacetyl-CoA in the cytosol. (S)-3-Hydroxybutanoyl-CoA:NADP+ oxidoreductase (EC 1.1.1.157, 1.1.1.36), encoded by cdf:CD630_10580.

vancomycin resistance I
- ATP + D-Alanine + D-Lactate <=> (2R)-2-(D-Alanyloxy)propanoic acid + ADP + Phosphate in the cytosol. D-Alanine:(R)-Lactate Ligase (Adp-Forming) (EC 6.1.2.1), encoded by efa:EF2294.

Xylene degradation
- 2-Hydroxy-5-methyl-cis,cis-muconic semialdehyde + H2O => 2-Hydroxy-cis-hex-2,4-dienoate + Formate + H+ in the cytosol. 2-Hydroxy-5-methyl-cis,cis-muconic-semialdehyde formylhydrolase (EC 3.7.1.9), encoded by pnp:IJ22_48610.

Carotenoid biosynthesis
- Lycopene => gamma-Carotene in the cytosol. Lycopene Beta-Cyclase (EC 5.5.1.19), encoded by ava:Ava_4521.

lactose degradation II
- 3-Ketolactose + H2O <=> 3-Keto-beta-D-galactose + beta-D-Glucose in the cytosol. 3-Ketolactose Hydrolase (EC 3.2.1.23), encoded by mbas:ALGA_0699.

C5-Branched dibasic acid metabolism
- S-Citramalate + Succinyl-CoA <=> L-Citramalyl-CoA + Succinate in the cytosol. Succinyl-CoA:citramalate CoA-transferase (EC 2.8.3.7), encoded by cau:Caur_0178.

iron reduction and absorption
- 2 Fe2+ [extracellular] => 2 Fe2+ [cytosol]. RXN-9458.ce, no gene assigned.

C4 photosynthetic carbon assimilation cycle, NAD-ME type
- L-Alanine [extracellular] => L-Alanine [cytosol]. L-alanine transport via diffusion (extracellular to periplasm), no gene assigned.